# Metabolic pathways - Lactobacillus helveticus H9 (part 3 of 3)
KEGG pathway lhh01100
Organism: Lactobacillus helveticus H9 (Prokaryotes > Bacteria > Bacilli > Lactobacillus)
Derived from the reference map by orthology, which does not show that the pathway is active here.

## Further reactions
* 1-(5'-Phosphoribosyl)-5-amino-4-imidazolecarboxamide <=> 5-Amino-4-imidazolecarboxyamide. 1-(5'-Phosphoribosyl)-5-amino-4-imidazolecarboxamide + Diphosphate <=> 5-Amino-4-imidazolecarboxyamide + 5-Phospho-alpha-D-ribose 1-diphosphate (R04378, EC 2.4.2.7). Catalysed by adenine phosphoribosyltransferase: LBH_1091.
* IMP <=> Hypoxanthine. IMP + Diphosphate <=> Hypoxanthine + 5-Phospho-alpha-D-ribose 1-diphosphate (R01132, EC 2.4.2.8). Catalysed by hypoxanthine phosphoribosyltransferase: LBH_0517, LBH_0956.
* IMP <=> GMP. IMP + Ammonia + NADP+ <=> GMP + NADPH + H+ (R01134, EC 1.7.1.7). Catalysed by GMP reductase: LBH_1677.
* Dimethylallyl diphosphate <=> tRNA containing 6-isopentenyladenosine. Dimethylallyl diphosphate + tRNA adenine <=> Diphosphate + tRNA containing 6-isopentenyladenosine (R01122, EC 2.5.1.75). Catalysed by tRNA dimethylallyltransferase: miaA (LBH_1306).
* D-Fructose <=> D-Fructose 6-phosphate. ATP + D-Fructose <=> ADP + D-Fructose 6-phosphate (R00760, EC 2.7.1.4). Catalysed by fructokinase: scrK (LBH_0015).
* D-Fructose 1-phosphate <=> Glycerone phosphate. D-Fructose 1-phosphate <=> Glycerone phosphate + D-Glyceraldehyde (R02568, EC 4.1.2.13). Catalysed by fructose-bisphosphate aldolase, class II: LBH_1404.
* D-Fructose 1-phosphate <=> D-Fructose 1,6-bisphosphate. ATP + D-Fructose 1-phosphate <=> ADP + D-Fructose 1,6-bisphosphate (R13203, EC 2.7.1.56). Catalysed by 1-phosphofructokinase: LBH_1553.
* D-Mannose <=> D-Mannose 6-phosphate. Protein N(pi)-phospho-L-histidine + D-Mannose <=> Protein histidine + D-Mannose 6-phosphate (R02630, EC 2.7.1.191). Catalysed by mannose PTS system EIIAB component: LBH_0389; mannose PTS system EIIC component: LBH_0390; mannose PTS system EIID component: LBH_0391.
* D-Fructose <=> D-Fructose 1-phosphate. Protein N(pi)-phospho-L-histidine + D-Fructose <=> Protein histidine + D-Fructose 1-phosphate (R03232, EC 2.7.1.202). Catalysed by fructose PTS system EIIBC or EIIC component: LBH_1551.
* alpha-D-Glucose <=> beta-D-Glucose (R01602, EC 5.1.3.3). Catalysed by aldose 1-epimerase: LBH_1262.
* CMP <=> Cytidine. CMP + H2O <=> Cytidine + Orthophosphate (R00511, EC 3.1.3.5). Catalysed by 5'-nucleotidase: LBH_0947.
* Cytidine <=> Uridine. Cytidine + H2O <=> Uridine + Ammonia (R01878, EC 3.5.4.5). Catalysed by cytidine deaminase: LBH_0916.
* CDP <=> CMP. ATP + CMP <=> ADP + CDP (R00512, EC 2.7.4.25). Catalysed by CMP/dCMP kinase: LBH_0868.
* CTP <=> dCTP. dCTP + Thioredoxin disulfide + H2O <=> CTP + Thioredoxin (R02022, EC 1.17.4.2). Catalysed by ribonucleoside-triphosphate reductase (thioredoxin): LBH_0034.
* dUTP <=> UTP. dUTP + Thioredoxin disulfide + H2O <=> UTP + Thioredoxin (R02023, EC 1.17.4.2). Catalysed by ribonucleoside-triphosphate reductase (thioredoxin): LBH_0034.
* dUDP <=> dUMP. ATP + dUMP <=> ADP + dUDP (R02098, EC 2.7.4.9). Catalysed by dTMP kinase: tmk.
* dUMP <=> dCMP. dCMP + H2O <=> dUMP + Ammonia (R01663, EC 3.5.4.12). Catalysed by dCMP deaminase: LBH_0176.
* dUTP <=> UTP. UTP + Formate <=> dUTP + CO2 + H2O (R11635, EC 1.1.98.6). Catalysed by ribonucleoside-triphosphate reductase (formate): LBH_0139.
* CTP <=> dCTP. CTP + Formate <=> dCTP + CO2 + H2O (R11636, EC 1.1.98.6). Catalysed by ribonucleoside-triphosphate reductase (formate): LBH_0139.
* L-Serine <=> 5,10-Methylenetetrahydromethanopterin. L-Serine + 5,6,7,8-Tetrahydromethanopterin <=> 5,10-Methylenetetrahydromethanopterin + Glycine + H2O (R09099, EC 2.1.2.1). Catalysed by glycine hydroxymethyltransferase: glyA.
* alpha-D-Ribose 1-phosphate <=> D-Ribose 5-phosphate (R01057, EC 5.4.2.2). Catalysed by phosphoglucomutase: LBH_0584.
* UMP <=> Uridine. UMP + H2O <=> Uridine + Orthophosphate (R00963, EC 3.1.3.5). Catalysed by 5'-nucleotidase: LBH_0947.
* UMP <=> Uracil. UMP + Diphosphate <=> Uracil + 5-Phospho-alpha-D-ribose 1-diphosphate (R00966, EC 2.4.2.9). Catalysed by uracil phosphoribosyltransferase: upp (LBH_0656); pyrimidine operon attenuation protein / uracil phosphoribosyltransferase: LBH_0467, LBH_1216.
* Thiamin diphosphate <=> Thiamin monophosphate. Thiamin diphosphate + H2O <=> Thiamin monophosphate + Orthophosphate (R00615, EC 3.6.1.-). Catalysed by ribosome biogenesis GTPase / thiamine phosphate phosphatase: LBH_1160.
* Thiamin diphosphate <=> Thiamin triphosphate. Thiamin diphosphate + ADP <=> Thiamin triphosphate + AMP (R11319, EC 2.7.4.3). Catalysed by adenylate kinase: adk.
* L-Homocysteine <=> L-Methionine. S-Methyl-L-methionine + L-Homocysteine <=> 2 L-Methionine (R11063, EC 2.1.1.10). Catalysed by homocysteine S-methyltransferase: mmuM (LBH_0952).
* meso-2,6-Diaminoheptanedioate <=> UDP-N-acetylmuramoyl-L-alanyl-gamma-D-glutamyl-meso-2,6-diaminopimelate. ATP + UDP-N-acetylmuramoyl-L-alanyl-D-glutamate + meso-2,6-Diaminoheptanedioate <=> ADP + Orthophosphate + UDP-N-acetylmuramoyl-L-alanyl-gamma-D-glutamyl-meso-2,6-diaminopimelate (R02788, EC 6.3.2.13). Catalysed by UDP-N-acetylmuramoyl-L-alanyl-D-glutamate--2,6-diaminopimelate ligase: murE (LBH_1565).
* UDP-N-acetylmuramoyl-L-alanyl-gamma-D-glutamyl-meso-2,6-diaminopimelate <=> UDP-N-acetylmuramoyl-L-alanyl-D-glutamyl-6-carboxy-L-lysyl-D-alanyl-D-alanine. ATP + UDP-N-acetylmuramoyl-L-alanyl-gamma-D-glutamyl-meso-2,6-diaminopimelate + D-Alanyl-D-alanine <=> ADP + Orthophosphate + UDP-N-acetylmuramoyl-L-alanyl-D-glutamyl-6-carboxy-L-lysyl-D-alanyl-D-alanine (R04617, EC 6.3.2.10). Catalysed by UDP-N-acetylmuramoyl-tripeptide--D-alanyl-D-alanine ligase: LBH_0216.
* UDP-N-acetylmuramoyl-L-alanyl-D-glutamyl-6-carboxy-L-lysyl-D-alanyl-D-alanine <=> Undecaprenyl-diphospho-N-acetylmuramoyl-L-alanyl-D-glutamyl-meso-2,6-diaminopimeloyl-D-alanyl-D-alanine. UDP-N-acetylmuramoyl-L-alanyl-D-glutamyl-6-carboxy-L-lysyl-D-alanyl-D-alanine + di-trans,poly-cis-Undecaprenyl phosphate <=> UMP + Undecaprenyl-diphospho-N-acetylmuramoyl-L-alanyl-D-glutamyl-meso-2,6-diaminopimeloyl-D-alanyl-D-alanine (R05630, EC 2.7.8.13). Catalysed by phospho-N-acetylmuramoyl-pentapeptide-transferase: mraY (LBH_0709).
* Undecaprenyl-diphospho-N-acetylmuramoyl-L-alanyl-D-glutamyl-meso-2,6-diaminopimeloyl-D-alanyl-D-alanine <=> Undecaprenyl-diphospho-N-acetylmuramoyl-(N-acetylglucosamine)-L-alanyl-D-glutamyl-meso-2,6-diaminopimeloyl-D-alanyl-D-alanine. Undecaprenyl-diphospho-N-acetylmuramoyl-L-alanyl-D-glutamyl-meso-2,6-diaminopimeloyl-D-alanyl-D-alanine + UDP-N-acetyl-alpha-D-glucosamine <=> Undecaprenyl-diphospho-N-acetylmuramoyl-(N-acetylglucosamine)-L-alanyl-D-glutamyl-meso-2,6-diaminopimeloyl-D-alanyl-D-alanine + UDP (R05032, EC 2.4.1.227). Catalysed by UDP-N-acetylglucosamine--N-acetylmuramyl-(pentapeptide) pyrophosphoryl-undecaprenol N-acetylglucosamine transferase: murG (LBH_0711).
* Sucrose <=> D-Glucose + D-Fructose. Sucrose + H2O <=> D-Fructose + D-Glucose (R00801, EC 3.2.1.20). Catalysed by alpha-glucosidase: LBH_0124.
* alpha,alpha'-Trehalose 6-phosphate <=> D-Glucose. H2O + alpha,alpha'-Trehalose 6-phosphate <=> D-Glucose + D-Glucose 6-phosphate (R00837, EC 3.2.1.93). Catalysed by trehalose-6-phosphate hydrolase: treC (LBH_1800).
* Nicotinate D-ribonucleotide <=> Nicotinate. Nicotinate D-ribonucleotide + Diphosphate + ADP + Orthophosphate <=> Nicotinate + 5-Phospho-alpha-D-ribose 1-diphosphate + ATP + H2O + H+ (R01724, EC 6.3.4.21). Catalysed by nicotinate phosphoribosyltransferase: LBH_0434, LBH_0772.
* Nicotinate D-ribonucleotide <=> Nicotinate D-ribonucleoside. Nicotinate D-ribonucleotide + H2O <=> Nicotinate D-ribonucleoside + Orthophosphate (R03346, EC 3.1.3.5). Catalysed by 5'-nucleotidase: LBH_0947.
* NAD+ <=> NADP+. ATP + NAD+ <=> ADP + NADP+ (R00104, EC 2.7.1.23). Catalysed by NAD+ kinase: ppnK (LBH_0555).
* dGDP <=> dGTP. dGTP + Pyruvate <=> dGDP + Phosphoenolpyruvate (R01858, EC 2.7.1.40). Catalysed by pyruvate kinase: LBH_0859.
* dGDP <=> dGMP. ATP + dGMP <=> ADP + dGDP (R02090, EC 2.7.4.8). Catalysed by guanylate kinase: gmk, LBH_1527.
* dCDP <=> dCMP. ATP + dCMP <=> ADP + dCDP (R01665, EC 2.7.4.25). Catalysed by CMP/dCMP kinase: LBH_0868.
* L-Alanine <=> D-Alanine (R00401, EC 5.1.1.1). Catalysed by alanine racemase: LBH_0219.
* Pyridoxamine phosphate <=> Pyridoxamine. ATP + Pyridoxamine <=> ADP + Pyridoxamine phosphate (R02493, EC 2.7.1.35). Catalysed by pyridoxine kinase: LBH_0902.
* D-Gluconic acid <=> 6-Phospho-D-gluconate. ATP + D-Gluconic acid <=> ADP + 6-Phospho-D-gluconate (R01737, EC 2.7.1.12). Catalysed by gluconokinase: LBH_0300.
* O-Phospho-L-serine <=> L-Cysteine. O-Phospho-L-serine + Hydrogen sulfide <=> L-Cysteine + Orthophosphate (R07274, EC 2.5.1.47). Catalysed by cysteine synthase: LBH_1090.
* Thymidine <=> dTMP. ATP + Thymidine <=> ADP + dTMP (R01567, EC 2.7.1.21). Catalysed by thymidine kinase: LBH_0652.
* Thymidine <=> dTMP. dTMP + H2O <=> Thymidine + Orthophosphate (R01569, EC 3.1.3.5). Catalysed by 5'-nucleotidase: LBH_0947.
* Biotin <=> Biotinyl-5'-AMP. ATP + Biotin <=> Diphosphate + Biotinyl-5'-AMP (R01074, EC 6.3.4.15). Catalysed by BirA family transcriptional regulator, biotin operon repressor / biotin---[acetyl-CoA-carboxylase] ligase: LBH_1612.
* Biotinyl-5'-AMP <=> Holo-[carboxylase]. Biotinyl-5'-AMP + Apo-[carboxylase] <=> AMP + Holo-[carboxylase] (R05145, EC 6.3.4.15). Catalysed by BirA family transcriptional regulator, biotin operon repressor / biotin---[acetyl-CoA-carboxylase] ligase: LBH_1612.
* HCO3- <=> CO2. HCO3- + H+ <=> CO2 + H2O (R10092, EC 4.2.1.1). Catalysed by carbonic anhydrase: LBH_1415.
* Maltose <=> D-Glucose. Maltose + H2O <=> 2 D-Glucose (R00028, EC 3.2.1.20). Catalysed by alpha-glucosidase: LBH_0124.
* Tetrahydrobiopterin <=> 7,8-Dihydrobiopterin. Tetrahydrobiopterin + NADP+ <=> 7,8-Dihydrobiopterin + NADPH + H+ (R11765, EC 1.5.1.3). Catalysed by dihydrofolate reductase: LBH_0788.
* Reduced FMN <=> FMN. Reduced FMN + NADP+ <=> FMN + NADPH + H+ (R05706, EC 1.5.1.38). Catalysed by FMN reductase (NADPH): LBH_0994.
* Propanoate <=> Propanoyl phosphate. ATP + Propanoate <=> ADP + Propanoyl phosphate (R01353, EC 2.7.2.1). Catalysed by acetate kinase: LBH_0401, LBH_0635.
* D-Tagatose 6-phosphate <=> D-Tagatose 1,6-bisphosphate. D-Tagatose 6-phosphate + ATP <=> D-Tagatose 1,6-bisphosphate + ADP (R03236, EC 2.7.1.11). Catalysed by 6-phosphofructokinase 1: LBH_0858.
* D-Tagatose 6-phosphate <=> D-Tagatose 1,6-bisphosphate. CTP + D-Tagatose 6-phosphate <=> CDP + D-Tagatose 1,6-bisphosphate (R03237, EC 2.7.1.11). Catalysed by 6-phosphofructokinase 1: LBH_0858.
* D-Tagatose 6-phosphate <=> D-Tagatose 1,6-bisphosphate. UTP + D-Tagatose 6-phosphate <=> UDP + D-Tagatose 1,6-bisphosphate (R03238, EC 2.7.1.11). Catalysed by 6-phosphofructokinase 1: LBH_0858.
* D-Tagatose 6-phosphate <=> D-Tagatose 1,6-bisphosphate. ITP + D-Tagatose 6-phosphate <=> IDP + D-Tagatose 1,6-bisphosphate (R03239, EC 2.7.1.11). Catalysed by 6-phosphofructokinase 1: LBH_0858.
* 3,4-Dihydroxymandelaldehyde <=> 3,4-Dihydroxyphenylethyleneglycol. 3,4-Dihydroxyphenylethyleneglycol + NAD+ <=> 3,4-Dihydroxymandelaldehyde + NADH + H+ (R04880, EC 1.1.1.1). Catalysed by acetaldehyde dehydrogenase / alcohol dehydrogenase: adhE.
* 3'-Phosphoadenylyl sulfate <=> Adenylyl sulfate. 3'-Phosphoadenylyl sulfate + H2O <=> Adenylyl sulfate + Orthophosphate (R00508, EC 3.1.3.7). Catalysed by bifunctional oligoribonuclease and PAP phosphatase NrnA: LBH_0356.
* Lactose <=> alpha-D-Glucose + D-Galactose. Lactose + H2O <=> alpha-D-Glucose + D-Galactose (R01678, EC 3.2.1.23). Catalysed by beta-galactosidase: lacL (LBH_1296), lacM (LBH_1297).
* sn-Glycerol 3-phosphate <=> Glycerone phosphate. sn-Glycerol 3-phosphate + NAD+ <=> Glycerone phosphate + NADH + H+ (R00842, EC 1.1.1.94). Catalysed by glycerol-3-phosphate dehydrogenase (NAD(P)+): gpsA (LBH_0582).
* sn-Glycerol 3-phosphate <=> Glycerone phosphate. sn-Glycerol 3-phosphate + NADP+ <=> Glycerone phosphate + NADPH + H+ (R00844, EC 1.1.1.94). Catalysed by glycerol-3-phosphate dehydrogenase (NAD(P)+): gpsA.
* sn-Glycerol 3-phosphate <=> 1-Acyl-sn-glycerol 3-phosphate. Acyl phosphate + sn-Glycerol 3-phosphate <=> 1-Acyl-sn-glycerol 3-phosphate + Orthophosphate (R12241, EC 2.3.1.275). Catalysed by acyl phosphate:glycerol-3-phosphate acyltransferase: LBH_0162, LBH_1004.
* 1,2-Diacyl-sn-glycerol <=> Phosphatidate. ATP + 1,2-Diacyl-sn-glycerol <=> ADP + Phosphatidate (R02240, EC 2.7.1.107). Catalysed by diacylglycerol kinase (ATP): LBH_0449.
* Diglucosyldiacylglycerol <=> Glycerophosphoglycoglycerolipid. Phosphatidylglycerol + Diglucosyldiacylglycerol <=> 1,2-Diacyl-sn-glycerol + Glycerophosphoglycoglycerolipid (R05081, EC 2.7.8.20). Catalysed by lipoteichoic acid synthase: LBH_0643, LBH_1450.
* 1,2-Diacyl-sn-glycerol <=> 1,2-Diacyl-3-alpha-D-glucosyl-sn-glycerol. UDP-glucose + 1,2-Diacyl-sn-glycerol <=> UDP + 1,2-Diacyl-3-alpha-D-glucosyl-sn-glycerol (R10850, EC 2.4.1.337). Catalysed by 1,2-diacylglycerol 3-alpha-glucosyltransferase: LBH_1453.
* alpha-Kojibiosyldiacylglycerol <=> Glycerophosphoglycoglycerolipid. Phosphatidylglycerol + alpha-Kojibiosyldiacylglycerol <=> 1,2-Diacyl-sn-glycerol + Glycerophosphoglycoglycerolipid (R10849, EC 2.7.8.20). Catalysed by lipoteichoic acid synthase: LBH_0643, LBH_1450.
* N-Acetyl-D-glucosamine 6-phosphate <=> D-Glucosamine 6-phosphate. N-Acetyl-D-glucosamine 6-phosphate + H2O <=> D-Glucosamine 6-phosphate + Acetate (R02059, EC 3.5.1.25). Catalysed by N-acetylglucosamine-6-phosphate deacetylase: LBH_0414.
* Taurocholate <=> Cholic acid. Taurocholate + H2O <=> Cholic acid + Taurine (R02797, EC 3.5.1.24). Catalysed by choloylglycine hydrolase: cbh (LBH_0786).
* Glycocholate <=> Cholic acid. Glycocholate + H2O <=> Cholic acid + Glycine (R05835, EC 3.5.1.24). Catalysed by choloylglycine hydrolase: cbh.
* CDP-diacylglycerol <=> Phosphatidylglycerophosphate. CDP-diacylglycerol + sn-Glycerol 3-phosphate <=> CMP + Phosphatidylglycerophosphate (R01801, EC 2.7.8.5). Catalysed by CDP-diacylglycerol---glycerol-3-phosphate 3-phosphatidyltransferase: LBH_0570.
* Phosphatidylglycerophosphate <=> Phosphatidylglycerol. Phosphatidylglycerophosphate + H2O <=> Phosphatidylglycerol + Orthophosphate (R02029, EC 3.1.3.27). Catalysed by phosphatidylglycerophosphatase: LBH_1335.
* Cardiolipin <=> Phosphatidylglycerol. 2 Phosphatidylglycerol <=> Cardiolipin + Glycerol (R07390, EC 2.7.8.-). Catalysed by cardiolipin synthase A/B: LBH_0104, LBH_1814.
* D-Glucose 6-phosphate <=> D-Fructose 6-phosphate (R00771, EC 5.3.1.9). Catalysed by glucose-6-phosphate isomerase: pgi.
* Lactosylceramide <=> Glucosylceramide. Lactosylceramide + H2O <=> Glucosylceramide + D-Galactose (R03355, EC 3.2.1.23). Catalysed by beta-galactosidase: lacL, lacM.
* Cys-Gly <=> Glycine + L-Cysteine. Cys-Gly + H2O <=> L-Cysteine + Glycine (R00899, EC 3.4.11.2). Catalysed by aminopeptidase N: LBH_1592.
* R-S-Cysteinylglycine <=> S-Substituted L-cysteine. R-S-Cysteinylglycine + H2O <=> S-Substituted L-cysteine + Glycine (R04951, EC 3.4.11.2). Catalysed by aminopeptidase N: LBH_1592.
* Peptide <=> L-Proline. Peptide + H2O <=> L-Proline + Peptide (R00135, EC 3.4.11.5). Catalysed by proline iminopeptidase: LBH_0079, LBH_1479.
* L-Asparagine <=> L-Aspartate. ATP + L-Aspartate + Ammonia <=> AMP + Diphosphate + L-Asparagine (R00483, EC 6.3.1.1). Catalysed by aspartate--ammonia ligase: LBH_1679.
* L-Asparagine <=> L-Aspartate. L-Asparagine + H2O <=> L-Aspartate + Ammonia (R00485, EC 3.5.1.1). Catalysed by L-asparaginase: LBH_1496.
* L-Asparagine <=> L-Aspartate. ATP + L-Aspartate + L-Glutamine + H2O <=> AMP + Diphosphate + L-Asparagine + L-Glutamate (R00578, EC 6.3.5.4). Catalysed by asparagine synthase (glutamine-hydrolysing): LBH_0136.
* ITP <=> IMP. ITP + H2O <=> IMP + Diphosphate (R00720, EC 3.6.1.66). Catalysed by XTP/dITP diphosphohydrolase: LBH_0369.
* Ethanol <=> Acetaldehyde. Ethanol + NAD+ <=> Acetaldehyde + NADH + H+ (R00754, EC 1.1.1.1). Catalysed by acetaldehyde dehydrogenase / alcohol dehydrogenase: adhE.
* D-Ribose <=> D-Ribose 5-phosphate. ATP + D-Ribose <=> ADP + D-Ribose 5-phosphate (R01051, EC 2.7.1.15). Catalysed by ribokinase: LBH_0492.
* ADP-ribose <=> D-Ribose 5-phosphate. ADP-ribose + H2O <=> AMP + D-Ribose 5-phosphate (R01054, EC 3.6.1.13, 3.6.1.-). Catalysed by ADP-ribose diphosphatase: LBH_0721, LBH_1230.
* Butanal <=> Butanoyl-CoA. Butanal + CoA + NAD+ <=> Butanoyl-CoA + NADH + H+ (R01172, EC 1.2.1.10). Catalysed by acetaldehyde dehydrogenase / alcohol dehydrogenase: adhE.
* Acyl-[acyl-carrier protein] <=> trans-2,3-Dehydroacyl-[acyl-carrier protein]. Acyl-[acyl-carrier protein] + NADP+ <=> trans-2,3-Dehydroacyl-[acyl-carrier protein] + NADPH + H+ (R01404, EC 1.3.1.10). Catalysed by enoyl-[acyl-carrier protein] reductase I: LBH_1613.
* Cob(I)alamin <=> Cobamide coenzyme. ATP + Cob(I)alamin <=> Triphosphate + Cobamide coenzyme (R01492, EC 2.5.1.17). Catalysed by cob(I)alamin adenosyltransferase: LBH_0031.
* Deoxycytidine <=> dCMP. dCMP + H2O <=> Deoxycytidine + Orthophosphate (R01664, EC 3.1.3.5). Catalysed by 5'-nucleotidase: LBH_0947.
* Nicotinamide-beta-riboside <=> Nicotinamide D-ribonucleotide. Nicotinamide D-ribonucleotide + H2O <=> Nicotinamide-beta-riboside + Orthophosphate (R02323, EC 3.1.3.5). Catalysed by 5'-nucleotidase: LBH_0947.
* Nicotinamide D-ribonucleotide <=> NAD+. ATP + Nicotinamide D-ribonucleotide <=> Diphosphate + NAD+ (R00137, EC 2.7.7.18). Catalysed by nicotinate-nucleotide adenylyltransferase: nadD.
* Deoxycytidine <=> Deoxyuridine. Deoxycytidine + H2O <=> Deoxyuridine + Ammonia (R02485, EC 3.5.4.5). Catalysed by cytidine deaminase: LBH_0916.
* Deoxyuridine <=> dUMP. ATP + Deoxyuridine <=> ADP + dUMP (R02099, EC 2.7.1.21). Catalysed by thymidine kinase: LBH_0652.
* Deoxyuridine <=> dUMP. dUMP + H2O <=> Deoxyuridine + Orthophosphate (R02102, EC 3.1.3.5). Catalysed by 5'-nucleotidase: LBH_0947.
* beta-D-Fructose 6-phosphate <=> alpha-D-Glucose 6-phosphate. alpha-D-Glucose 6-phosphate <=> beta-D-Fructose 6-phosphate (R02740, EC 5.3.1.9). Catalysed by glucose-6-phosphate isomerase: pgi.
* 2-Deoxy-D-ribose 5-phosphate <=> Deoxyribose. 2-Deoxy-D-ribose 5-phosphate + ADP <=> Deoxyribose + ATP (R02750, EC 2.7.1.15). Catalysed by ribokinase: LBH_0492.
* 3-Oxoacyl-[acyl-carrier protein] <=> (3R)-3-Hydroxyacyl-[acyl-carrier protein]. (3R)-3-Hydroxyacyl-[acyl-carrier protein] + NADP+ <=> 3-Oxoacyl-[acyl-carrier protein] + NADPH + H+ (R02767, EC 1.1.1.100). Catalysed by 3-oxoacyl-[acyl-carrier protein] reductase: LBH_0568, LBH_1620.
* (3R)-3-Hydroxyacyl-[acyl-carrier protein] <=> trans-2,3-Dehydroacyl-[acyl-carrier protein]. (3R)-3-Hydroxyacyl-[acyl-carrier protein] <=> trans-2,3-Dehydroacyl-[acyl-carrier protein] + H2O (R10208, EC 4.2.1.59). Catalysed by 3-hydroxyacyl-[acyl-carrier-protein] dehydratase: LBH_1617, LBH_1625.
* UDP-N-acetylmuramoyl-L-alanine <=> UDP-N-acetylmuramoyl-L-alanyl-D-glutamate. ATP + UDP-N-acetylmuramoyl-L-alanine + D-Glutamate <=> ADP + Orthophosphate + UDP-N-acetylmuramoyl-L-alanyl-D-glutamate (R02783, EC 6.3.2.9). Catalysed by UDP-N-acetylmuramoylalanine--D-glutamate ligase: murD (LBH_0710).
* UDP-N-acetylmuramoyl-L-alanyl-gamma-D-glutamyl-L-lysine <=> UDPMurNAc(oyl-L-Ala-D-gamma-Glu-L-Lys-D-Ala-D-Ala). ATP + UDP-N-acetylmuramoyl-L-alanyl-gamma-D-glutamyl-L-lysine + D-Alanyl-D-alanine <=> ADP + Orthophosphate + UDPMurNAc(oyl-L-Ala-D-gamma-Glu-L-Lys-D-Ala-D-Ala) (R04573, EC 6.3.2.10). Catalysed by UDP-N-acetylmuramoyl-tripeptide--D-alanyl-D-alanine ligase: LBH_0216.
* UDPMurNAc(oyl-L-Ala-D-gamma-Glu-L-Lys-D-Ala-D-Ala) <=> MurAc(oyl-L-Ala-D-gamma-Glu-L-Lys-D-Ala-D-Ala)-diphospho-undecaprenol. UDPMurNAc(oyl-L-Ala-D-gamma-Glu-L-Lys-D-Ala-D-Ala) + di-trans,poly-cis-Undecaprenyl phosphate <=> UMP + MurAc(oyl-L-Ala-D-gamma-Glu-L-Lys-D-Ala-D-Ala)-diphospho-undecaprenol (R05629, EC 2.7.8.13). Catalysed by phospho-N-acetylmuramoyl-pentapeptide-transferase: mraY.
* MurAc(oyl-L-Ala-D-gamma-Glu-L-Lys-D-Ala-D-Ala)-diphospho-undecaprenol <=> Undecaprenyl-diphospho-N-acetylmuramoyl-(N-acetylglucosamine)-L-alanyl-gamma-D-glutamyl-L-lysyl-D-alanyl-D-alanine. MurAc(oyl-L-Ala-D-gamma-Glu-L-Lys-D-Ala-D-Ala)-diphospho-undecaprenol + UDP-N-acetyl-alpha-D-glucosamine <=> Undecaprenyl-diphospho-N-acetylmuramoyl-(N-acetylglucosamine)-L-alanyl-gamma-D-glutamyl-L-lysyl-D-alanyl-D-alanine + UDP (R05662, EC 2.4.1.227). Catalysed by UDP-N-acetylglucosamine--N-acetylmuramyl-(pentapeptide) pyrophosphoryl-undecaprenol N-acetylglucosamine transferase: murG.
* Undecaprenyl-diphospho-N-acetylmuramoyl-(N-acetylglucosamine)-L-alanyl-gamma-D-glutamyl-L-lysyl-D-alanyl-D-alanine <=> Undecaprenyl-diphospho-N-acetylmuramoyl-(N-acetylglucosamine)-L-alanyl-D-isoglutaminyl-L-lysyl-D-alanyl-D-alanine. ATP + Undecaprenyl-diphospho-N-acetylmuramoyl-(N-acetylglucosamine)-L-alanyl-gamma-D-glutamyl-L-lysyl-D-alanyl-D-alanine + Ammonia <=> ADP + Orthophosphate + Undecaprenyl-diphospho-N-acetylmuramoyl-(N-acetylglucosamine)-L-alanyl-D-isoglutaminyl-L-lysyl-D-alanyl-D-alanine (R05030, EC 6.3.5.13). Catalysed by lipid II isoglutaminyl synthase (glutamine-hydrolysing): LBH_1665; lipid II isoglutaminyl synthase (glutamine-hydrolysing): LBH_0651.
* XTP <=> Xanthosine 5'-phosphate. XTP + H2O <=> Xanthosine 5'-phosphate + Diphosphate (R02720, EC 3.6.1.66). Catalysed by XTP/dITP diphosphohydrolase: LBH_0369.
* Pantetheine <=> Pantetheine 4'-phosphate. ATP + Pantetheine <=> ADP + Pantetheine 4'-phosphate (R02971, EC 2.7.1.33). Catalysed by type I pantothenate kinase: LBH_1485.
* 3-Mercaptolactate <=> Mercaptopyruvate. 3-Mercaptolactate + NAD+ <=> Mercaptopyruvate + NADH + H+ (R03104, EC 1.1.1.27). Catalysed by L-lactate dehydrogenase: LBH_0222, ldh, LBH_1318.
* UDP-N-acetylmuramoyl-L-alanine <=> UDP-N-acetylmuramate. ATP + UDP-N-acetylmuramate + L-Alanine <=> ADP + Orthophosphate + UDP-N-acetylmuramoyl-L-alanine (R03193, EC 6.3.2.8). Catalysed by UDP-N-acetylmuramate--alanine ligase: murC (LBH_1364).
* 2-Carboxy-2,5-dihydro-5-oxofuran-2-acetate <=> 2-Oxo-2,3-dihydrofuran-5-acetate. 2-Carboxy-2,5-dihydro-5-oxofuran-2-acetate <=> 2-Oxo-2,3-dihydrofuran-5-acetate + CO2 (R03470, EC 4.1.1.44). Catalysed by 4-carboxymuconolactone decarboxylase: LBH_0402.
* 2',3'-Cyclic AMP <=> 3'-AMP. 2',3'-Cyclic AMP + H2O <=> 3'-AMP (R03537, EC 3.1.4.16). Catalysed by 2',3'-cyclic-nucleotide 2'-phosphodiesterase / 3'-nucleotidase: LBH_0855.
* 3'-AMP <=> Adenosine. 3'-AMP + H2O <=> Adenosine + Orthophosphate (R01562, EC 3.1.3.6). Catalysed by 2',3'-cyclic-nucleotide 2'-phosphodiesterase / 3'-nucleotidase: LBH_0855.
* 2',3'-Cyclic UMP <=> 3'-UMP. 2',3'-Cyclic UMP + H2O <=> 3'-UMP (R03538, EC 3.1.4.16). Catalysed by 2',3'-cyclic-nucleotide 2'-phosphodiesterase / 3'-nucleotidase: LBH_0855.
* 3'-UMP <=> Uridine. 3'-UMP + H2O <=> Uridine + Orthophosphate (R01877, EC 3.1.3.6). Catalysed by 2',3'-cyclic-nucleotide 2'-phosphodiesterase / 3'-nucleotidase: LBH_0855.
* Carbamate <=> Carbamoyl phosphate. ATP + Carbamate <=> ADP + Carbamoyl phosphate (R01395, EC 6.3.5.5). Catalysed by carbamoyl-phosphate synthase large subunit: carB; carbamoyl-phosphate synthase small subunit: LBH_1024, LBH_1213.
* L-Selenocysteine <=> L-Alanine + Hydrogen selenide. L-Selenocysteine + Reduced acceptor <=> Hydrogen selenide + L-Alanine + Acceptor (R03599, EC 4.4.1.16). Catalysed by cysteine desulfurase / selenocysteine lyase: LBH_0504.
* Glutaminyl-tRNA <=> L-Glutamyl-tRNA(Gln). Glutaminyl-tRNA + L-Glutamate + Orthophosphate + ADP <=> L-Glutamyl-tRNA(Gln) + L-Glutamine + ATP + H2O (R03905, EC 6.3.5.7). Catalysed by aspartyl-tRNA(Asn)/glutamyl-tRNA(Gln) amidotransferase subunit A: gatA (LBH_0447); aspartyl-tRNA(Asn)/glutamyl-tRNA(Gln) amidotransferase subunit B: gatB (LBH_0448); aspartyl-tRNA(Asn)/glutamyl-tRNA(Gln) amidotransferase subunit C: LBH_0446.
* L-Glutamyl-tRNA(Gln) <=> L-Glutamate. ATP + L-Glutamate + tRNA(Gln) <=> AMP + Diphosphate + L-Glutamyl-tRNA(Gln) (R03651, EC 6.1.1.24). Catalysed by nondiscriminating glutamyl-tRNA synthetase: gltX.
* 2',3'-Cyclic CMP <=> 3'-CMP. 2',3'-Cyclic CMP + H2O <=> 3'-CMP (R03929, EC 3.1.4.16). Catalysed by 2',3'-cyclic-nucleotide 2'-phosphodiesterase / 3'-nucleotidase: LBH_0855.
* 3'-CMP <=> Cytidine. 3'-CMP + H2O <=> Cytidine + Orthophosphate (R02370, EC 3.1.3.6). Catalysed by 2',3'-cyclic-nucleotide 2'-phosphodiesterase / 3'-nucleotidase: LBH_0855.
* L-Selenocystathionine <=> Selenohomocysteine. L-Selenocystathionine + H2O <=> Selenohomocysteine + Ammonia + Pyruvate (R04941, EC 4.4.1.13). Catalysed by cysteine-S-conjugate beta-lyase: LBH_0637.
* Selenohomocysteine <=> L-Selenomethionine. Selenohomocysteine + 5-Methyltetrahydropteroyltri-L-glutamate <=> L-Selenomethionine + Tetrahydropteroyltri-L-glutamate (R09365, EC 2.1.1.14). Catalysed by 5-methyltetrahydropteroyltriglutamate--homocysteine methyltransferase: LBH_1604.
* L-Selenomethionine <=> Selenomethionyl-tRNA(Met). ATP + L-Selenomethionine + tRNA(Met) <=> AMP + Diphosphate + Selenomethionyl-tRNA(Met) (R04773, EC 6.1.1.10). Catalysed by methionyl-tRNA synthetase: LBH_0179.
* 2',3'-Cyclic GMP <=> Guanosine 3'-phosphate. 2',3'-Cyclic GMP + H2O <=> Guanosine 3'-phosphate (R05135, EC 3.1.4.16). Catalysed by 2',3'-cyclic-nucleotide 2'-phosphodiesterase / 3'-nucleotidase: LBH_0855.
* Guanosine 3'-phosphate <=> Guanosine. Guanosine 3'-phosphate + H2O <=> Guanosine + Orthophosphate (R02148, EC 3.1.3.6). Catalysed by 2',3'-cyclic-nucleotide 2'-phosphodiesterase / 3'-nucleotidase: LBH_0855.
* trans-3-Chloroallyl aldehyde <=> trans-3-Chloro-2-propene-1-ol. trans-3-Chloro-2-propene-1-ol + NAD+ <=> trans-3-Chloroallyl aldehyde + NADH + H+ (R05233, EC 1.1.1.1). Catalysed by acetaldehyde dehydrogenase / alcohol dehydrogenase: adhE.
* cis-3-Chloroallyl aldehyde <=> cis-3-Chloro-2-propene-1-ol. cis-3-Chloro-2-propene-1-ol + NAD+ <=> cis-3-Chloroallyl aldehyde + NADH + H+ (R05234, EC 1.1.1.1). Catalysed by acetaldehyde dehydrogenase / alcohol dehydrogenase: adhE.
* D-Sorbitol <=> Sorbitol 6-phosphate. Protein N(pi)-phospho-L-histidine + D-Sorbitol <=> Protein histidine + Sorbitol 6-phosphate (R05820, EC 2.7.1.198). Catalysed by glucitol/sorbitol PTS system EIIA component: pthA (LBH_0561).
* FADH2 <=> FAD. FADH2 + NAD+ <=> FAD + NADH + H+ (R09748, EC 1.5.1.36). Catalysed by flavin reductase (NADH) subunit 1: LBH_1581; flavin reductase (NADH) subunit 2: LBH_1580.
* Reduced riboflavin <=> Riboflavin. Reduced riboflavin + NAD+ <=> Riboflavin + NADH + H+ (R09750, EC 1.5.1.36). Catalysed by flavin reductase (NADH) subunit 1: LBH_1581; flavin reductase (NADH) subunit 2: LBH_1580.
* (S)-2-Aminobutanoate <=> 2-Oxobutanoate. (S)-2-Aminobutanoate + 2-Oxoglutarate <=> 2-Oxobutanoate + L-Glutamate (R10991, EC 2.6.1.42). Catalysed by branched-chain amino acid aminotransferase: LBH_1183.
* Acyl-[acyl-carrier protein] <=> Acyl phosphate. Acyl-[acyl-carrier protein] + Orthophosphate <=> Acyl phosphate + Acyl-carrier protein (R12240, EC 2.3.1.274). Catalysed by phosphate acyltransferase: LBH_1152.
* Acyl-[acyl-carrier protein] + Malonyl-[acyl-carrier protein] <=> 3-Oxoacyl-[acyl-carrier protein] + CO2 + Acyl-carrier protein (R02768, EC 2.3.1.179). Catalysed by 3-oxoacyl-[acyl-carrier-protein] synthase II: LBH_1619.

## Other genes on the map
* LBH_1086: Cation-transporting ATPase [K01535; EC 7.1.2.1]
* LBH_0657: ATP synthase subunit a [K02108]
* LBH_0659: ATP synthase subunit b [K02109]
* LBH_0658: ATP synthase subunit c [K02110]
* LBH_0661: ATP synthase subunit alpha [K02111; EC 7.1.2.2, 7.2.2.1]
* LBH_0663: Proton-translocating ATPase beta subunit [K02112; EC 7.1.2.2, 7.2.2.1]
* LBH_0660: ATP synthase subunit delta [K02113]
* atpC (LBH_0664): H(+)-transporting ATPase F(1) epsilon subunit [K02114]
* LBH_0662: ATP synthase gamma chain [K02115]
* LBH_1727: Glucosamine-6-phosphate deaminase [K02564; EC 3.5.99.6]
* LBH_0062: Glycosyl transferase family 8 [K03279; EC 2.4.1.58]
* LBH_1033: Membrane carboxypeptidase (Penicillin-binding protein) [K05366; EC 2.4.99.28, 3.4.16.4]
* LBH_1420: D-alanyl-D-alanine carboxypeptidase [K07258; EC 3.4.16.4]
* LBH_1386: Membrane carboxypeptidase (Penicillin-binding protein) [K12555; EC 2.4.99.28, 3.4.16.4]
* LBH_1312: Penicillin-binding protein, transpeptidase domain protein [K21465]

## Modules complete in this genome
* Cysteine biosynthesis, serine => cysteine (M00021)
* Tetrahydrofolate biosynthesis, GTP => THF (M00126)
* C10-C20 isoprenoid biosynthesis, bacteria (M00364)
* C1-unit interconversion, prokaryotes (M00140)
* Glycolysis, core module involving three-carbon compounds (M00002)
* PRPP biosynthesis, ribose-5P => PRPP (M00005)
* Pentose phosphate pathway, oxidative phase, glucose-6P => ribulose-5P (M00006)
* Lysine biosynthesis, acetyl-DAP pathway, aspartate => lysine (M00525)
* Coenzyme A biosynthesis, pantothenate => CoA (M00120)
* Galactose degradation, Leloir pathway, galactose => alpha-D-glucose-1P (M00632)
* UDP-Gal biosynthesis, Gal => UDP-Gal (M00554)
* F-type ATPase, prokaryotes and chloroplasts (M00157)
* Phosphate acetyltransferase-acetate kinase pathway, acetyl-CoA => acetate (M00579)
* Fatty acid biosynthesis, initiation (M00082)
* Fatty acid biosynthesis, elongation (M00083)
* UDP-GlcNAc biosynthesis, prokaryotes, Fru-6P => UDP-GlcNAc (M00909)
* UDP-MurNAc biosynthesis, Fru-6P => UDP-MurNAc (M00995)
